Pathway: Metabolic pathways - Streptomyces subrutilus (part 3 of 8)
KEGG pathway ssub01100
Organism: Streptomyces subrutilus (Prokaryotes > Bacteria > Actinomycetota > Streptomyces)
Derived from the reference map by orthology, which does not show that the pathway is active here.

## Biotin biosynthesis, pimeloyl-ACP/CoA => biotin (module M00123, complete in this genome)
Step 4: 7,8-Diaminononanoate <=> Dethiobiotin. ATP + 7,8-Diaminononanoate + CO2 <=> ADP + Orthophosphate + Dethiobiotin (R03182, EC 6.3.3.3). Catalysed by dethiobiotin synthetase: bioD (CP968_28295).
Step 5: Dethiobiotin <=> Biotin. Dethiobiotin + Sulfur donor + 2 S-Adenosyl-L-methionine + 2 e- + 2 H+ <=> Biotin + 2 L-Methionine + 2 5'-Deoxyadenosine (R01078, EC 2.8.1.6). Catalysed by biotin synthase: bioB (CP968_28305).

## GDP-D-Rha4N biosynthesis, Fru-6P => GDP-D-Rha4N (module M01006, complete in this genome)
Step 1: D-Fructose 6-phosphate <=> D-Mannose 6-phosphate. D-Mannose 6-phosphate <=> D-Fructose 6-phosphate (R00772, EC 5.3.1.8). Catalysed by mannose-6-phosphate isomerase: manA (CP968_20355).
Step 2: D-Mannose 6-phosphate <=> D-Mannose 1-phosphate (R01818, EC 5.4.2.8). Catalysed by phosphomannomutase: CP968_13040, CP968_20340; mannose-1-phosphate guanylyltransferase / phosphomannomutase: CP968_27715.
Step 3: D-Mannose 1-phosphate <=> GDP-mannose. GTP + D-Mannose 1-phosphate <=> Diphosphate + GDP-mannose (R00885, EC 2.7.7.13). Catalysed by mannose-1-phosphate guanylyltransferase: CP968_20240; mannose-1-phosphate guanylyltransferase / phosphomannomutase: CP968_27715.
Step 4: GDP-mannose <=> GDP-4-dehydro-6-deoxy-D-mannose. GDP-mannose <=> GDP-4-dehydro-6-deoxy-D-mannose + H2O (R00888, EC 4.2.1.47). Catalysed by GDPmannose 4,6-dehydratase: gmd (CP968_10580).
Step 5: GDP-4-dehydro-6-deoxy-D-mannose <=> GDP-4-amino-4,6-dideoxy-alpha-D-mannose. GDP-4-amino-4,6-dideoxy-alpha-D-mannose + 2-Oxoglutarate <=> GDP-4-dehydro-6-deoxy-D-mannose + L-Glutamate (R10460, EC 2.6.1.102). Catalysed by perosamine synthetase: CP968_05870.

## GABA (gamma-Aminobutyrate) shunt (module M00027, complete in this genome)
Step 1: L-Glutamate <=> 4-Aminobutanoate. L-Glutamate <=> 4-Aminobutanoate + CO2 (R00261, EC 4.1.1.15). Catalysed by glutamate decarboxylase: CP968_03785.
Step 2: 4-Aminobutanoate <=> Succinate semialdehyde. 4-Aminobutanoate + 2-Oxoglutarate <=> Succinate semialdehyde + L-Glutamate (R01648, EC 2.6.1.19). Catalysed by 4-aminobutyrate aminotransferase: CP968_07090; 4-aminobutyrate aminotransferase / (S)-3-amino-2-methylpropionate transaminase / 5-aminovalerate transaminase: gabT (CP968_09505).
Step 3: Succinate semialdehyde <=> Succinate. Succinate semialdehyde + NAD+ + H2O <=> Succinate + NADH + H+ (R00713, EC 1.2.1.16). Catalysed by succinate-semialdehyde dehydrogenase / glutarate-semialdehyde dehydrogenase: CP968_00960, CP968_06905, CP968_13610. Alternatively: Succinate semialdehyde + NADP+ + H2O <=> Succinate + NADPH + H+ (R00714, EC 1.2.1.16, 1.2.1.79). Catalysed by succinate-semialdehyde dehydrogenase / glutarate-semialdehyde dehydrogenase: CP968_00960, CP968_06905, CP968_13610.

## Methionine degradation (module M00035, complete in this genome)
Step 1: L-Methionine <=> S-Adenosyl-L-methionine. Orthophosphate + Diphosphate + S-Adenosyl-L-methionine <=> ATP + L-Methionine + H2O (R00177, EC 2.5.1.6). Catalysed by S-adenosylmethionine synthetase: CP968_00465, CP968_05155, CP968_27225.
Step 2: S-Adenosyl-L-methionine <=> S-Adenosyl-L-homocysteine. S-Adenosyl-L-methionine + DNA cytosine <=> S-Adenosyl-L-homocysteine + 5-Methylcytosine in DNA (R04858, EC 2.1.1.37). Catalysed by DNA (cytosine-5)-methyltransferase 1: CP968_08430, CP968_17560, CP968_21670.
Step 3: S-Adenosyl-L-homocysteine <=> L-Homocysteine. S-Adenosyl-L-homocysteine + H2O <=> Adenosine + L-Homocysteine (R00192, EC 3.13.2.1). Catalysed by adenosylhomocysteinase: CP968_00445, CP968_20370.
Step 4: L-Serine + L-Homocysteine <=> L-Cystathionine. L-Serine + L-Homocysteine <=> L-Cystathionine + H2O (R01290, EC 4.2.1.22). Catalysed by cystathionine beta-synthase: CP968_20130.

## Adenine ribonucleotide biosynthesis, IMP => ADP,ATP (module M00049, complete in this genome)
Step 1: IMP <=> N6-(1,2-Dicarboxyethyl)-AMP. GTP + IMP + L-Aspartate <=> GDP + Orthophosphate + N6-(1,2-Dicarboxyethyl)-AMP (R01135, EC 6.3.4.4). Catalysed by adenylosuccinate synthase: CP968_15740.
Step 2: N6-(1,2-Dicarboxyethyl)-AMP <=> AMP. N6-(1,2-Dicarboxyethyl)-AMP <=> Fumarate + AMP (R01083, EC 4.3.2.2). Catalysed by adenylosuccinate lyase: CP968_28265.
Step 3: AMP <=> ADP. ATP + AMP <=> 2 ADP (R00127, EC 2.7.4.3). Catalysed by adenylate kinase: CP968_13860.
Step 4: ADP <=> ATP. ATP + NDP <=> ADP + Nucleoside triphosphate (R00331, EC 2.7.4.6). Catalysed by nucleoside-diphosphate kinase: CP968_22120.

## Assimilatory sulfate reduction, sulfate => H2S (module M00176, complete in this genome)
Step 1: Sulfate <=> Adenylyl sulfate. ATP + Sulfate <=> Diphosphate + Adenylyl sulfate (R00529, EC 2.7.7.4). Catalysed by sulfate adenylyltransferase subunit 1: CP968_08010; sulfate adenylyltransferase subunit 2: cysD (CP968_08005).
Step 2: Adenylyl sulfate <=> 3'-Phosphoadenylyl sulfate. ATP + Adenylyl sulfate <=> ADP + 3'-Phosphoadenylyl sulfate (R00509, EC 2.7.1.25). Catalysed by adenylylsulfate kinase: cysC (CP968_08000).
Step 3: 3'-Phosphoadenylyl sulfate <=> Sulfite. Thioredoxin + 3'-Phosphoadenylyl sulfate <=> Thioredoxin disulfide + Sulfite + Adenosine 3',5'-bisphosphate (R02021, EC 1.8.4.8). Catalysed by phosphoadenosine phosphosulfate reductase: CP968_07995.
Step 4: Sulfite <=> Hydrogen sulfide. Hydrogen sulfide + 6 Oxidized ferredoxin + 3 H2O <=> Sulfite + 6 Reduced ferredoxin + 6 H+ (R00859, EC 1.8.7.1). Catalysed by sulfite reductase (ferredoxin): CP968_07985.

## Glycine cleavage system (module M00621, complete in this genome)
Step 1: Glycine + Lipoylprotein <=> [Protein]-S8-aminomethyldihydrolipoyllysine + CO2 (R03425, EC 1.4.4.2). Catalysed by glycine cleavage system P protein (glycine dehydrogenase): gcvP (CP968_27765).
Step 2: [Protein]-S8-aminomethyldihydrolipoyllysine + Tetrahydrofolate <=> Dihydrolipoylprotein + 5,10-Methylenetetrahydrofolate + Ammonia (R04125, EC 2.1.2.10). Catalysed by glycine cleavage system T protein (aminomethyltransferase): gcvT (CP968_10420).
Step 3: Dihydrolipoylprotein <=> Lipoylprotein. Dihydrolipoylprotein + NAD+ <=> Lipoylprotein + NADH + H+ (R03815, EC 1.8.1.4). Catalysed by dihydrolipoyl dehydrogenase: lpdA.
Step 4: From the substrate of step 2: Glycine + Tetrahydrofolate <=> Ammonia + 5,10-Methylenetetrahydrofolate. Glycine + Tetrahydrofolate + NAD+ <=> 5,10-Methylenetetrahydrofolate + Ammonia + CO2 + NADH + H+ (R01221, EC 1.4.1.27). Catalysed by glycine cleavage system P protein (glycine dehydrogenase): gcvP; dihydrolipoyl dehydrogenase: lpdA; glycine cleavage system T protein (aminomethyltransferase): gcvT; glycine cleavage system H protein: gcvH (CP968_10425).

## Galactose degradation, Leloir pathway, galactose => alpha-D-glucose-1P (module M00632, complete in this genome)
Step 1: D-Galactose <=> alpha-D-Galactose (R10619, EC 5.1.3.3). Catalysed by aldose 1-epimerase: CP968_15845.
Step 2: alpha-D-Galactose <=> alpha-D-Galactose 1-phosphate. ATP + alpha-D-Galactose <=> ADP + alpha-D-Galactose 1-phosphate (R01092, EC 2.7.1.6). Catalysed by galactokinase: galK (CP968_03255).
Step 3: alpha-D-Galactose 1-phosphate + UDP-glucose <=> UDP-alpha-D-galactose + D-Glucose 1-phosphate. UDP-glucose + alpha-D-Galactose 1-phosphate <=> D-Glucose 1-phosphate + UDP-alpha-D-galactose (R00955, EC 2.7.7.12). Catalysed by UDPglucose--hexose-1-phosphate uridylyltransferase: galT (CP968_03260).
Step 4: UDP-alpha-D-galactose <=> UDP-glucose. UDP-glucose <=> UDP-alpha-D-galactose (R00291, EC 5.1.3.2). Catalysed by UDP-glucose 4-epimerase: CP968_01220, CP968_07670, CP968_14875, galE (CP968_19890), galE (CP968_22195).

## Leucine biosynthesis, 2-oxoisovalerate => 2-oxoisocaproate (module M00432, complete in this genome)
Step 1: 3-Methyl-2-oxobutanoic acid + Acetyl-CoA <=> alpha-Isopropylmalate. alpha-Isopropylmalate + CoA <=> Acetyl-CoA + 3-Methyl-2-oxobutanoic acid + H2O (R01213, EC 2.3.3.13). Catalysed by 2-isopropylmalate synthase: CP968_10090, leuA (CP968_22455), CP968_28795.
Step 2: alpha-Isopropylmalate => (2R,3S)-3-Isopropylmalate. alpha-Isopropylmalate <=> 2-Isopropylmaleate + H2O (R03968, EC 4.2.1.33). Catalysed by 3-isopropylmalate/(R)-2-methylmalate dehydratase large subunit: leuC (CP968_09975); 3-isopropylmalate/(R)-2-methylmalate dehydratase small subunit: leuD (CP968_09970). Then: (2R,3S)-3-Isopropylmalate <=> 2-Isopropylmaleate + H2O (R04001, EC 4.2.1.33). Catalysed by 3-isopropylmalate/(R)-2-methylmalate dehydratase large subunit: leuC; 3-isopropylmalate/(R)-2-methylmalate dehydratase small subunit: leuD.
Step 3: (2R,3S)-3-Isopropylmalate <=> 4-Methyl-2-oxopentanoate. (2R,3S)-3-Isopropylmalate + NAD+ <=> (2S)-2-Isopropyl-3-oxosuccinate + NADH + H+ (R04426, EC 1.1.1.85). Catalysed by 3-isopropylmalate dehydrogenase: CP968_10125. Then: 4-Methyl-2-oxopentanoate + CO2 <=> (2S)-2-Isopropyl-3-oxosuccinate (R01652). Non-enzymatic.

## dTDP-L-Rha biosynthesis, Glc-1P => dTDP-L-Rha (module M00793, complete in this genome)
Step 1: D-Glucose 1-phosphate <=> dTDP-glucose. dTTP + D-Glucose 1-phosphate <=> Diphosphate + dTDP-glucose (R02328, EC 2.7.7.24). Catalysed by glucose-1-phosphate thymidylyltransferase: CP968_05815, rfbA (CP968_14015).
Step 2: dTDP-glucose <=> dTDP-4-oxo-6-deoxy-D-glucose. dTDP-glucose <=> dTDP-4-oxo-6-deoxy-D-glucose + H2O (R06513, EC 4.2.1.46). Catalysed by dTDP-glucose 4,6-dehydratase: rfbB (CP968_14010).
Step 3: dTDP-4-oxo-6-deoxy-D-glucose <=> dTDP-4-dehydro-beta-L-rhamnose (R06514, EC 5.1.3.13). Catalysed by dTDP-4-dehydrorhamnose 3,5-epimerase: CP968_05755, rfbC (CP968_14020).
Step 4: dTDP-4-dehydro-beta-L-rhamnose <=> dTDP-L-rhamnose. dTDP-L-rhamnose + NADP+ <=> dTDP-4-dehydro-beta-L-rhamnose + NADPH + H+ (R02777, EC 1.1.1.133). Catalysed by dTDP-4-dehydrorhamnose reductase: rfbD (CP968_14005).

## Lipoic acid biosynthesis, plants and bacteria, octanoyl-ACP => dihydrolipoyl-E2/H (module M00881, complete in this genome)
Step 1: Octanoyl-[acp] <=> [Lipoyl-carrier protein E2]-N6-octanoyl-L-lysine. Octanoyl-[acp] + Lipoyl-carrier protein E2 <=> [Lipoyl-carrier protein E2]-N6-octanoyl-L-lysine + Acyl-carrier protein (R12427, EC 2.3.1.181). Catalysed by lipoyl(octanoyl) transferase: lipB (CP968_23715).
Step 2: [Lipoyl-carrier protein E2]-N6-octanoyl-L-lysine <=> Enzyme N6-(dihydrolipoyl)lysine. [Lipoyl-carrier protein E2]-N6-octanoyl-L-lysine + [Fe-S] cluster scaffold protein carrying a [4Fe-4S]2+ cluster + 2 S-Adenosyl-L-methionine + 2 Reduced [2Fe-2S] ferredoxin + 8 H+ <=> Enzyme N6-(dihydrolipoyl)lysine + [Fe-S] cluster scaffold protein + 2 Hydrogen sulfide + 4 Fe2+ + 2 L-Methionine + 2 5'-Deoxyadenosine + 2 Oxidized [2Fe-2S] ferredoxin (R12423, EC 2.8.1.8). Catalysed by lipoyl synthase: lipA (CP968_23720).
Step 3: From the substrate of step 1: Octanoyl-[acp] <=> [Glycine cleavage system H]-N6-octanoyl-L-lysine. Octanoyl-[acp] + Glycine cleavage system H <=> [Glycine cleavage system H]-N6-octanoyl-L-lysine + Acyl-carrier protein (R12428, EC 2.3.1.181). Catalysed by lipoyl(octanoyl) transferase: lipB.
Step 4: [Glycine cleavage system H]-N6-octanoyl-L-lysine <=> Dihydrolipoylprotein. [Glycine cleavage system H]-N6-octanoyl-L-lysine + [Fe-S] cluster scaffold protein carrying a [4Fe-4S]2+ cluster + 2 S-Adenosyl-L-methionine + 2 Reduced [2Fe-2S] ferredoxin + 8 H+ <=> Dihydrolipoylprotein + [Fe-S] cluster scaffold protein + 2 Hydrogen sulfide + 4 Fe2+ + 2 L-Methionine + 2 5'-Deoxyadenosine + 2 Oxidized [2Fe-2S] ferredoxin (R12424, EC 2.8.1.8). Catalysed by lipoyl synthase: lipA.

## Proline metabolism (module M00972, complete in this genome)
Step 1: L-Ornithine <=> L-Glutamate 5-semialdehyde. L-Ornithine + 2-Oxoglutarate <=> L-Glutamate 5-semialdehyde + L-Glutamate (R00667, EC 2.6.1.13). Catalysed by ornithine--oxo-acid transaminase: CP968_06325, rocD (CP968_13335).
Step 2: L-Glutamate 5-semialdehyde <=> (S)-1-Pyrroline-5-carboxylate. L-Glutamate 5-semialdehyde <=> (S)-1-Pyrroline-5-carboxylate + H2O (R03314). Non-enzymatic.
Step 3: (S)-1-Pyrroline-5-carboxylate <=> L-Proline. L-Proline + NAD+ <=> (S)-1-Pyrroline-5-carboxylate + NADH + H+ (R01248, EC 1.5.1.2). Catalysed by pyrroline-5-carboxylate reductase: proC (CP968_14935). Alternatively: L-Proline + NADP+ <=> (S)-1-Pyrroline-5-carboxylate + NADPH + H+ (R01251, EC 1.5.1.2). Catalysed by pyrroline-5-carboxylate reductase: proC.
Step 4: L-Proline <=> (S)-1-Pyrroline-5-carboxylate. L-Proline + Quinone <=> (S)-1-Pyrroline-5-carboxylate + Hydroquinone (R01253, EC 1.5.5.2). Catalysed by proline dehydrogenase: CP968_10150.

## Guanine ribonucleotide degradation, GMP => Urate (module M00959, complete in this genome)
Step 1: GMP <=> Guanosine. GMP + H2O <=> Guanosine + Orthophosphate (R01227, EC 3.1.3.5). Catalysed by 5'-nucleotidase: CP968_18260; 5'-nucleotidase: CP968_21135; 5'-nucleotidase / UDP-sugar diphosphatase: CP968_07485.
Step 2: Guanosine <=> Guanine. Guanosine + Orthophosphate <=> Guanine + alpha-D-Ribose 1-phosphate (R02147, EC 2.4.2.1). Catalysed by purine-nucleoside phosphorylase: CP968_13035; purine-nucleoside/S-methyl-5'-thioadenosine phosphorylase / adenosine deaminase: pgeF.
Step 3: Guanine <=> Xanthine. Guanine + H2O <=> Xanthine + Ammonia (R01676, EC 3.5.4.3). Catalysed by guanine deaminase: guaD (CP968_16350).
Step 4: Xanthine <=> Urate. Reaction R02103 (CP968_00225, CP968_00230, CP968_00235), as in step 1 of module M00546.

## Serine biosynthesis, glycerate-3P => serine (module M00020, complete in this genome)
Step 1: 3-Phospho-D-glycerate <=> 3-Phosphonooxypyruvate. 3-Phospho-D-glycerate + NAD+ <=> 3-Phosphonooxypyruvate + NADH + H+ (R01513, EC 1.1.1.95). Catalysed by D-3-phosphoglycerate dehydrogenase / 2-oxoglutarate reductase: CP968_10170.
Step 2: 3-Phosphonooxypyruvate <=> O-Phospho-L-serine. O-Phospho-L-serine + 2-Oxoglutarate <=> 3-Phosphonooxypyruvate + L-Glutamate (R04173, EC 2.6.1.52). Catalysed by phosphoserine aminotransferase: serC (CP968_18935).
Step 3: O-Phospho-L-serine <=> L-Serine. O-Phospho-L-serine + H2O <=> L-Serine + Orthophosphate (R00582, EC 3.1.3.3). Catalysed by phosphoserine phosphatase: CP968_17165, serB (CP968_25550).

## C10-C20 isoprenoid biosynthesis, bacteria (module M00364, complete in this genome)
Step 1: Dimethylallyl diphosphate + Isopentenyl diphosphate <=> Geranyl diphosphate. Dimethylallyl diphosphate + Isopentenyl diphosphate <=> Diphosphate + Geranyl diphosphate (R01658, EC 2.5.1.1). Catalysed by geranylgeranyl diphosphate synthase, type I: CP968_03505, CP968_06345, CP968_11565, CP968_31915.
Step 2: Geranyl diphosphate + Isopentenyl diphosphate <=> trans,trans-Farnesyl diphosphate. Geranyl diphosphate + Isopentenyl diphosphate <=> Diphosphate + trans,trans-Farnesyl diphosphate (R02003, EC 2.5.1.10). Catalysed by geranylgeranyl diphosphate synthase, type I: CP968_03505, CP968_06345, CP968_11565, CP968_31915.
Step 3: trans,trans-Farnesyl diphosphate + Isopentenyl diphosphate <=> Geranylgeranyl diphosphate. trans,trans-Farnesyl diphosphate + Isopentenyl diphosphate <=> Diphosphate + Geranylgeranyl diphosphate (R02061, EC 2.5.1.29). Catalysed by geranylgeranyl diphosphate synthase, type I: CP968_03505, CP968_06345, CP968_11565, CP968_31915.

## Proline biosynthesis, glutamate => proline (module M00015, complete in this genome)
Step 1: L-Glutamate <=> L-Glutamyl 5-phosphate. ATP + L-Glutamate <=> ADP + L-Glutamyl 5-phosphate (R00239, EC 2.7.2.11). Catalysed by glutamate 5-kinase: CP968_22220.
Step 2: L-Glutamyl 5-phosphate <=> L-Glutamate 5-semialdehyde. L-Glutamate 5-semialdehyde + Orthophosphate + NADP+ <=> L-Glutamyl 5-phosphate + NADPH + H+ (R03313, EC 1.2.1.41). Catalysed by glutamate-5-semialdehyde dehydrogenase: CP968_22230.
Step 3: L-Glutamate 5-semialdehyde <=> (S)-1-Pyrroline-5-carboxylate. L-Glutamate 5-semialdehyde <=> (S)-1-Pyrroline-5-carboxylate + H2O (R03314). Non-enzymatic.
Step 4: (S)-1-Pyrroline-5-carboxylate <=> L-Proline. Reaction R01251 (proC), as in step 3 of module M00972.

## Propanoyl-CoA metabolism, propanoyl-CoA => succinyl-CoA (module M00741, complete in this genome)
Step 1: Propanoyl-CoA <=> (S)-Methylmalonyl-CoA. ATP + Propanoyl-CoA + HCO3- <=> ADP + Orthophosphate + (S)-Methylmalonyl-CoA (R01859, EC 6.4.1.3). Catalysed by acetyl-CoA/propionyl-CoA/long-chain acyl-CoA carboxylase, biotin carboxylase, biotin carboxyl carrier protein: CP968_13000; propionyl-CoA/long-chain acyl-CoA carboxylase carboxyl transferase subunit: CP968_12980; acyl-CoA carboxylase epsilon subunit: CP968_12985.
Step 2: (S)-Methylmalonyl-CoA <=> (R)-Methylmalonyl-CoA. (R)-Methylmalonyl-CoA <=> (S)-Methylmalonyl-CoA (R02765, EC 5.1.99.1). Catalysed by methylmalonyl-CoA/ethylmalonyl-CoA epimerase: mce (CP968_10785).
Step 3: (R)-Methylmalonyl-CoA <=> Succinyl-CoA (R00833, EC 5.4.99.2). Catalysed by methylmalonyl-CoA mutase: CP968_08630, CP968_08635; methylmalonyl-CoA mutase, N-terminal domain: CP968_13230.

## Pyruvate oxidation, pyruvate => acetyl-CoA (module M00307, complete in this genome)
Step 1: Pyruvate + Thiamin diphosphate => 2-(alpha-Hydroxyethyl)thiamine diphosphate. Pyruvate + Thiamin diphosphate <=> 2-(alpha-Hydroxyethyl)thiamine diphosphate + CO2 (R00014, EC 1.2.4.1, 2.2.1.6). Catalysed by pyruvate dehydrogenase E1 component: aceE (CP968_22945), aceE (CP968_23765); acetolactate synthase I/II/III large subunit: CP968_10185, CP968_21425; acetolactate synthase I/III small subunit: ilvN.
Step 2: 2-(alpha-Hydroxyethyl)thiamine diphosphate + Enzyme N6-(lipoyl)lysine <=> [Dihydrolipoyllysine-residue acetyltransferase] S-acetyldihydrolipoyllysine + Thiamin diphosphate (R03270, EC 1.2.4.1). Catalysed by pyruvate dehydrogenase E1 component: aceE.
Step 3: [Dihydrolipoyllysine-residue acetyltransferase] S-acetyldihydrolipoyllysine => Acetyl-CoA + Enzyme N6-(dihydrolipoyl)lysine. Acetyl-CoA + Enzyme N6-(dihydrolipoyl)lysine <=> CoA + [Dihydrolipoyllysine-residue acetyltransferase] S-acetyldihydrolipoyllysine (R02569, EC 2.3.1.12). Catalysed by pyruvate dehydrogenase E2 component (dihydrolipoyllysine-residue acetyltransferase): sucB (CP968_23775).
- Alternative to steps 1-3: Pyruvate <=> Acetyl-CoA. Pyruvate + CoA + NAD+ <=> Acetyl-CoA + CO2 + NADH + H+ (R00209, EC 1.2.1.104). Catalysed by pyruvate dehydrogenase E1 component: aceE; dihydrolipoyl dehydrogenase: lpdA; pyruvate dehydrogenase E2 component (dihydrolipoyllysine-residue acetyltransferase): sucB. Alternatively: 2 Reduced ferredoxin + Acetyl-CoA + CO2 + 2 H+ <=> 2 Oxidized ferredoxin + Pyruvate + CoA (R01196, EC 1.2.7.11). Catalysed by 2-oxoglutarate/2-oxoacid ferredoxin oxidoreductase subunit alpha: CP968_14380; 2-oxoglutarate/2-oxoacid ferredoxin oxidoreductase subunit beta: CP968_14385.
Step 4: Enzyme N6-(dihydrolipoyl)lysine <=> Enzyme N6-(lipoyl)lysine. Reaction R07618 (lpdA), as in step 6 of module M00009.

## Phosphatidylethanolamine (PE) biosynthesis, PA => PS => PE (module M00093, complete in this genome)
Step 1: Phosphatidate <=> CDP-diacylglycerol. CTP + Phosphatidate <=> Diphosphate + CDP-diacylglycerol (R01799, EC 2.7.7.41). Catalysed by phosphatidate cytidylyltransferase: CP968_09655.
Step 2: CDP-diacylglycerol <=> Phosphatidylserine. CDP-diacylglycerol + L-Serine <=> CMP + Phosphatidylserine (R01800, EC 2.7.8.8). Catalysed by CDP-diacylglycerol---serine O-phosphatidyltransferase: pssA (CP968_07005).
Step 3: Phosphatidylserine <=> Phosphatidylethanolamine. Phosphatidylserine <=> Phosphatidylethanolamine + CO2 (R02055, EC 4.1.1.65). Catalysed by phosphatidylserine decarboxylase: CP968_07000.

## GABA biosynthesis, eukaryotes, putrescine => GABA (module M00135, complete in this genome)
Step 1: Putrescine <=> N-Acetylputrescine. Reaction R01156. No gene is listed for this step.
Step 2: N-Acetylputrescine <=> N4-Acetylaminobutanal. N-Acetylputrescine + H2O + Oxygen <=> N4-Acetylaminobutanal + Ammonia + Hydrogen peroxide (R04025, EC 1.4.3.4). Catalysed by monoamine oxidase: CP968_16005.
Step 3: N4-Acetylaminobutanal <=> 4-Acetamidobutanoate. N4-Acetylaminobutanal + NAD+ + H2O <=> 4-Acetamidobutanoate + NADH + H+ (R05050, EC 1.2.1.3). Catalysed by aldehyde dehydrogenase (NAD+): CP968_02960, CP968_13080, CP968_15310, CP968_23155, CP968_26075, CP968_27935, CP968_32190.
Step 4: 4-Acetamidobutanoate <=> 4-Aminobutanoate. Reaction R01987. No gene is listed for this step.

## Phosphate acetyltransferase-acetate kinase pathway, acetyl-CoA => acetate (module M00579, complete in this genome)
Step 1: Acetyl-CoA <=> Acetyl phosphate. Acetyl-CoA + Orthophosphate <=> CoA + Acetyl phosphate (R00230, EC 2.3.1.8). Catalysed by phosphate acetyltransferase: CP968_10660.
Step 2: Acetyl phosphate <=> Acetate. ATP + Acetate <=> ADP + Acetyl phosphate (R00315, EC 2.7.2.1). Catalysed by acetate kinase: CP968_10665.

## Reductive citrate cycle (Arnon-Buchanan cycle) (module M00173, partly present)
Step 1: Acetyl-CoA <=> Pyruvate. Reaction R01196 (CP968_14380, CP968_14385), as in the alternative to steps 1-3 of module M00307.
Step 2: Pyruvate <=> Phosphoenolpyruvate. ATP + Pyruvate + Orthophosphate <=> AMP + Phosphoenolpyruvate + Diphosphate (R00206, EC 2.7.9.1). Catalysed by pyruvate, orthophosphate dikinase: CP968_22545.
Step 3: Phosphoenolpyruvate <=> Oxaloacetate. Orthophosphate + Oxaloacetate <=> H2O + Phosphoenolpyruvate + CO2 (R00345, EC 4.1.1.31). Catalysed by phosphoenolpyruvate carboxylase: CP968_19920.
Step 4: Oxaloacetate <=> (S)-Malate. Reaction R00342 (CP968_13435), as in step 10 of module M00009.
Step 5: (S)-Malate <=> Fumarate. Reaction R01082 (CP968_12450, CP968_12465), as in step 9 of module M00009.
Step 6: Fumarate <=> Succinate. Reaction R02164 (CP968_05455, CP968_12280, CP968_13260, CP968_05450, CP968_12285, CP968_13265, CP968_05460, sdhC, CP968_13255), as in step 8 of module M00009.
Step 7: Succinate <=> Succinyl-CoA. Reaction R00405 (sucD, CP968_13495), as in step 7 of module M00009.
Step 8: Succinyl-CoA <=> 2-Oxoglutarate. Reaction R01197 (CP968_14380, CP968_14385), as in the alternative to steps 4-5 of module M00009.
Step 9: 2-Oxoglutarate <=> Isocitrate. Reaction R00267 (CP968_06205), as in step 3 of module M00009.
Step 10: Isocitrate <=> cis-Aconitate. Reaction R01900 (acnA), as in step 2 of module M00009.
Step 11: cis-Aconitate <=> Citrate. Reaction R01325 (acnA), as in step 2 of module M00009.
Step 12: Citrate <=> (3S)-Citryl-CoA. Reaction R01322. No gene is listed for this step.
Step 13: (3S)-Citryl-CoA <=> Oxaloacetate + Acetyl-CoA. Reaction R00354. No gene is listed for this step.

## Cobalamin biosynthesis, aerobic, uroporphyrinogen III => precorrin 2 => cobyrinate a,c-diamide (module M00925, partly present)
Step 1: Uroporphyrinogen III <=> Precorrin 2. Reaction R03194 (cobA, CP968_14830), as in step 6 of module M00846.
Step 2: Precorrin 2 <=> Precorrin 3A. S-Adenosyl-L-methionine + Precorrin 2 <=> S-Adenosyl-L-homocysteine + Precorrin 3A + H+ (R03948, EC 2.1.1.130). Catalysed by precorrin-2 C20-methyltransferase / precorrin-3B C17-methyltransferase: CP968_07830.
Step 3: Precorrin 3A <=> Precorrin 3B. Precorrin 3A + Oxygen + NADH + H+ <=> Precorrin 3B + NAD+ + H2O (R05217, EC 1.14.13.83). Catalysed by precorrin-3B synthase: cobG (CP968_07840).
Step 4: Precorrin 3B <=> Precorrin 4. S-Adenosyl-L-methionine + Precorrin 3B <=> S-Adenosyl-L-homocysteine + Precorrin 4 (R05180, EC 2.1.1.131). Catalysed by precorrin-2 C20-methyltransferase / precorrin-3B C17-methyltransferase: CP968_07830.
Step 5: Precorrin 4 <=> Precorrin 5. S-Adenosyl-L-methionine + Precorrin 4 <=> S-Adenosyl-L-homocysteine + Precorrin 5 (R05181, EC 2.1.1.133). Catalysed by precorrin-4/cobalt-precorrin-4 C11-methyltransferase: cobM (CP968_07820).
Step 6: Precorrin 5 <=> Precorrin 6X. Precorrin 6X + Acetate + S-Adenosyl-L-homocysteine <=> Precorrin 5 + S-Adenosyl-L-methionine + H2O (R05219, EC 2.1.1.152). Catalysed by precorrin-6A synthase: CP968_06160.
Step 7: Precorrin 6X <=> Precorrin 6Y. Precorrin 6Y + NADP+ <=> Precorrin 6X + NADPH + H+ (R05150, EC 1.3.1.54). Catalysed by precorrin-6A/cobalt-precorrin-6A reductase: CP968_07825.
Step 8: Precorrin 6Y <=> Precorrin 8X. 2 S-Adenosyl-L-methionine + Precorrin 6Y <=> 2 S-Adenosyl-L-homocysteine + Precorrin 8X + CO2 (R05149, EC 2.1.1.132). Catalysed by precorrin-6B C5,15-methyltransferase / cobalt-precorrin-6B C5,C15-methyltransferase: cbiE (CP968_07815), cbiE (CP968_26770).
Step 9: Precorrin 8X <=> Hydrogenobyrinate (R05177, EC 5.4.99.61). Catalysed by precorrin-8X/cobalt-precorrin-8 methylmutase: CP968_07835.
Step 10: Hydrogenobyrinate <=> Hydrogenobyrinate a,c diamide. Hydrogenobyrinate + 2 L-Glutamine + 2 ATP + 2 H2O <=> Hydrogenobyrinate a,c diamide + 2 Orthophosphate + 2 L-Glutamate + 2 ADP (R05224, EC 6.3.5.9). Catalysed by cobyrinic acid a,c-diamide synthase: CP968_25310.
Step 11: Hydrogenobyrinate a,c diamide <=> Cob(II)yrinate a,c diamide. Hydrogenobyrinate a,c diamide + Cobalt ion + ATP + H2O <=> Cob(II)yrinate a,c diamide + Orthophosphate + ADP + H+ (R05227, EC 6.6.1.2). Catalysed by cobaltochelatase CobN: cobN (CP968_07845).

## Tetrahydrofolate biosynthesis, GTP => THF (module M00126, partly present)
Step 1: GTP <=> Formamidopyrimidine nucleoside triphosphate. GTP + H2O <=> Formamidopyrimidine nucleoside triphosphate (R00428, EC 3.5.4.16). Catalysed by GTP cyclohydrolase IA: folE (CP968_15245).
Step 2: Formamidopyrimidine nucleoside triphosphate <=> 2,5-Diaminopyrimidine nucleoside triphosphate. Formamidopyrimidine nucleoside triphosphate + H2O <=> 2,5-Diaminopyrimidine nucleoside triphosphate + Formate (R05046, EC 3.5.4.16). Catalysed by GTP cyclohydrolase IA: folE.
Step 3: 2,5-Diaminopyrimidine nucleoside triphosphate <=> 2,5-Diamino-6-(5'-triphosphoryl-3',4'-trihydroxy-2'-oxopentyl)-amino-4-oxopyrimidine (R05048, EC 3.5.4.16). Catalysed by GTP cyclohydrolase IA: folE.
Step 4: 2,5-Diamino-6-(5'-triphosphoryl-3',4'-trihydroxy-2'-oxopentyl)-amino-4-oxopyrimidine <=> 7,8-Dihydroneopterin 3'-triphosphate. 7,8-Dihydroneopterin 3'-triphosphate + H2O <=> 2,5-Diamino-6-(5'-triphosphoryl-3',4'-trihydroxy-2'-oxopentyl)-amino-4-oxopyrimidine (R04639, EC 3.5.4.16). Catalysed by GTP cyclohydrolase IA: folE.
Step 5: 7,8-Dihydroneopterin 3'-triphosphate <=> Dihydroneopterin phosphate. Reaction R04638. No gene is listed for this step.
Step 6: Dihydroneopterin phosphate <=> 7,8-Dihydroneopterin. Reaction R04621. No gene is listed for this step.
- Alternative to steps 5-6: 7,8-Dihydroneopterin 3'-triphosphate <=> 7,8-Dihydroneopterin. 7,8-Dihydroneopterin 3'-triphosphate + 3 H2O <=> 7,8-Dihydroneopterin + 3 Orthophosphate (R04620, EC 3.1.3.1). Catalysed by alkaline phosphatase D: CP968_24375, CP968_28210.
Step 7: 7,8-Dihydroneopterin <=> 6-(Hydroxymethyl)-7,8-dihydropterin. 7,8-Dihydroneopterin <=> Glycolaldehyde + 6-(Hydroxymethyl)-7,8-dihydropterin (R03504, EC 4.1.2.25). Catalysed by 7,8-dihydroneopterin aldolase/epimerase/oxygenase: folB (CP968_15230).
Step 8: 6-(Hydroxymethyl)-7,8-dihydropterin <=> 6-Hydroxymethyl-7,8-dihydropterin diphosphate. ATP + 6-(Hydroxymethyl)-7,8-dihydropterin <=> AMP + 6-Hydroxymethyl-7,8-dihydropterin diphosphate (R03503, EC 2.7.6.3). Catalysed by 2-amino-4-hydroxy-6-hydroxymethyldihydropteridine diphosphokinase: folK (CP968_15235).
Step 9: From the product of step 7: 6-(Hydroxymethyl)-7,8-dihydropterin <=> Dihydropteroate. 6-(Hydroxymethyl)-7,8-dihydropterin + 4-Aminobenzoate <=> Dihydropteroate + H2O (R03066, EC 2.5.1.15). Catalysed by dihydropteroate synthase: folP (CP968_15220).
Step 10: From the product of step 8: 6-Hydroxymethyl-7,8-dihydropterin diphosphate <=> Dihydropteroate. 6-Hydroxymethyl-7,8-dihydropterin diphosphate + 4-Aminobenzoate <=> Diphosphate + Dihydropteroate (R03067, EC 2.5.1.15). Catalysed by dihydropteroate synthase: folP.
Step 11: Dihydropteroate <=> Dihydrofolate. ATP + Dihydropteroate + L-Glutamate <=> ADP + Orthophosphate + Dihydrofolate (R02237, EC 6.3.2.12, 6.3.2.17). Catalysed by dihydrofolate synthase / folylpolyglutamate synthase: CP968_22110.
Step 12: Dihydrofolate <=> Tetrahydrofolate. Reaction R00936 or R00939. No gene is listed for this step.

## Lysine degradation, bacteria, L-lysine => glutarate => succinate/acetyl-CoA (module M00957, partly present)
Step 1: L-Lysine <=> 5-Aminopentanamide. L-Lysine + Oxygen <=> 5-Aminopentanamide + CO2 + H2O (R00449, EC 1.13.12.2). Catalysed by lysine 2-monooxygenase: CP968_27340.
Step 2: 5-Aminopentanamide <=> 5-Aminopentanoate. 5-Aminopentanamide + H2O <=> 5-Aminopentanoate + Ammonia (R02273, EC 3.5.1.30). Catalysed by 5-aminopentanamidase: CP968_27335.
Step 3: 5-Aminopentanoate <=> 5-Oxopentanoate. 5-Aminopentanoate + 2-Oxoglutarate <=> 5-Oxopentanoate + L-Glutamate (R02274, EC 2.6.1.48). Catalysed by 4-aminobutyrate aminotransferase / (S)-3-amino-2-methylpropionate transaminase / 5-aminovalerate transaminase: gabT.
Step 4: 5-Oxopentanoate <=> Glutarate. 5-Oxopentanoate + NAD+ + H2O <=> Glutarate + NADH + H+ (R02401, EC 1.2.1.20). Catalysed by succinate-semialdehyde dehydrogenase / glutarate-semialdehyde dehydrogenase: CP968_00960, CP968_06905, CP968_13610.
Step 5: Glutarate + 2-Oxoglutarate <=> (S)-2-Hydroxyglutarate + Succinate. Reaction R12216. No gene is listed for this step.
Step 6: (S)-2-Hydroxyglutarate <=> 2-Oxoglutarate. (S)-2-Hydroxyglutarate + Quinone <=> 2-Oxoglutarate + Hydroquinone (R12217, EC 1.1.5.13). Catalysed by (S)-2-hydroxyglutarate dehydrogenase: CP968_18030.
Step 7: From the product of step 4: Glutarate <=> Glutaryl-CoA. Reaction R13035. No gene is listed for this step.
Step 8: Glutaryl-CoA <=> Crotonoyl-CoA. Glutaryl-CoA + Electron-transferring flavoprotein <=> Crotonoyl-CoA + Reduced electron-transferring flavoprotein + CO2 (R02488, EC 1.3.8.6). Catalysed by glutaryl-CoA dehydrogenase: CP968_25860.
Step 9: Crotonoyl-CoA <=> (S)-3-Hydroxybutanoyl-CoA. Reaction R03026 (CP968_10495, CP968_06555), as in step 26 of module M00087.
Step 10: (S)-3-Hydroxybutanoyl-CoA <=> Acetoacetyl-CoA. Reaction R01975 (CP968_06555), as in step 27 of module M00087.
Step 11: Acetoacetyl-CoA <=> Acetyl-CoA. Reaction R00238 (CP968_06560, CP968_10780, CP968_20120, CP968_23115, CP968_24635, CP968_29960, CP968_08255, CP968_23270), as in step 28 of module M00087.

## Leucine degradation, leucine => acetoacetate + acetyl-CoA (module M00036, partly present)
Step 1: L-Leucine <=> 4-Methyl-2-oxopentanoate. L-Leucine + 2-Oxoglutarate <=> 4-Methyl-2-oxopentanoate + L-Glutamate (R01090, EC 2.6.1.42). Catalysed by branched-chain amino acid aminotransferase: CP968_10120, CP968_26845.
Step 2: 4-Methyl-2-oxopentanoate + Enzyme N6-(lipoyl)lysine => [Dihydrolipoyllysine-residue (2-methylpropanoyl)transferase] S-(3-methylbutanoyl)dihydrolipoyllysine. 4-Methyl-2-oxopentanoate + Thiamin diphosphate <=> 3-Methyl-1-hydroxybutyl-ThPP + CO2 (R07601, EC 1.2.4.4). Catalysed by 2-oxoisovalerate dehydrogenase E1 component subunit alpha: pdhA (CP968_16425), pdhA (CP968_16505); 2-oxoisovalerate dehydrogenase E1 component subunit beta: CP968_16420, CP968_16500. Then: 3-Methyl-1-hydroxybutyl-ThPP + Enzyme N6-(lipoyl)lysine <=> [Dihydrolipoyllysine-residue (2-methylpropanoyl)transferase] S-(3-methylbutanoyl)dihydrolipoyllysine + Thiamin diphosphate (R07602, EC 1.2.4.4). Catalysed by 2-oxoisovalerate dehydrogenase E1 component subunit alpha: pdhA; 2-oxoisovalerate dehydrogenase E1 component subunit beta: CP968_16420, CP968_16500.
Step 3: [Dihydrolipoyllysine-residue (2-methylpropanoyl)transferase] S-(3-methylbutanoyl)dihydrolipoyllysine <=> 3-Methylbutanoyl-CoA + Enzyme N6-(dihydrolipoyl)lysine. 3-Methylbutanoyl-CoA + Enzyme N6-(dihydrolipoyl)lysine <=> CoA + [Dihydrolipoyllysine-residue (2-methylpropanoyl)transferase] S-(3-methylbutanoyl)dihydrolipoyllysine (R04097, EC 2.3.1.168). Catalysed by 2-oxoisovalerate dehydrogenase E2 component (dihydrolipoyl transacylase): CP968_16415, CP968_16495.
Step 4: Enzyme N6-(dihydrolipoyl)lysine <=> Enzyme N6-(lipoyl)lysine. Reaction R07618 (lpdA), as in step 6 of module M00009.
Step 5: From the product of step 3: 3-Methylbutanoyl-CoA <=> 3-Methylcrotonyl-CoA. 3-Methylbutanoyl-CoA + FAD <=> 3-Methylcrotonyl-CoA + FADH2 (R04095, EC 1.3.8.7). Catalysed by acyl-CoA dehydrogenase: CP968_26155, CP968_27970, CP968_33620.
Step 6: 3-Methylcrotonyl-CoA <=> 3-Methylglutaconyl-CoA. ATP + 3-Methylcrotonyl-CoA + HCO3- <=> ADP + Orthophosphate + 3-Methylglutaconyl-CoA (R04138, EC 6.4.1.4). Catalysed by 3-methylcrotonyl-CoA carboxylase alpha subunit: CP968_21380; 3-methylcrotonyl-CoA carboxylase beta subunit: CP968_21385.
Step 7: 3-Methylglutaconyl-CoA <=> (S)-3-Hydroxy-3-methylglutaryl-CoA. Reaction R02085. No gene is listed for this step.
Step 8: (S)-3-Hydroxy-3-methylglutaryl-CoA <=> Acetoacetate. (S)-3-Hydroxy-3-methylglutaryl-CoA <=> Acetyl-CoA + Acetoacetate (R01360, EC 4.1.3.4). Catalysed by hydroxymethylglutaryl-CoA lyase: CP968_21375.

## Methionine biosynthesis, aspartate => homoserine => methionine (module M00017, partly present)
Step 1: L-Aspartate <=> 4-Phospho-L-aspartate. Reaction R00480 (CP968_15640), as in step 1 of module M00016.
Step 2: 4-Phospho-L-aspartate <=> L-Aspartate 4-semialdehyde. Reaction R02291 (CP968_15635, CP968_21865), as in step 2 of module M00016.
Step 3: L-Aspartate 4-semialdehyde <=> L-Homoserine. Reaction R01773 (CP968_11030), as in step 3 of module M00018. Alternatively: Reaction R01775 (CP968_11030), as in step 3 of module M00018.
Step 4: L-Homoserine <=> O-Succinyl-L-homoserine. Reaction R01777. No gene is listed for this step.
Step 5: O-Succinyl-L-homoserine <=> L-Cystathionine. O-Succinyl-L-homoserine + L-Cysteine <=> L-Cystathionine + Succinate (R03260, EC 2.5.1.48). Catalysed by cystathionine gamma-synthase: CP968_12900.
Step 6: From the product of step 3: L-Homoserine <=> O-Phospho-L-homoserine. Reaction R01771 (CP968_11020), as in step 4 of module M00018.
Step 7: O-Phospho-L-homoserine <=> L-Cystathionine. Reaction R13363. No gene is listed for this step.
Step 8: L-Cystathionine <=> L-Homocysteine. Reaction R01286. No gene is listed for this step.
Step 9: L-Homocysteine <=> L-Methionine. 5-Methyltetrahydrofolate + L-Homocysteine <=> Tetrahydrofolate + L-Methionine (R00946, EC 2.1.1.13). Catalysed by 5-methyltetrahydrofolate--homocysteine methyltransferase: metH (CP968_00455), metH (CP968_26310). Alternatively: 5-Methyltetrahydropteroyltri-L-glutamate + L-Homocysteine <=> Tetrahydropteroyltri-L-glutamate + L-Methionine (R04405, EC 2.1.1.14). Catalysed by 5-methyltetrahydropteroyltriglutamate--homocysteine methyltransferase: CP968_29745.

## NAD biosynthesis, tryptophan => quinolinate => NAD (module M00912, partly present)
Step 1: L-Tryptophan <=> L-Formylkynurenine. L-Tryptophan + Oxygen <=> L-Formylkynurenine (R00678, EC 1.13.11.11). Catalysed by tryptophan 2,3-dioxygenase: CP968_15775, CP968_16630.
Step 2: L-Formylkynurenine <=> L-Kynurenine. L-Formylkynurenine + H2O <=> Formate + L-Kynurenine (R01959, EC 3.5.1.9). Catalysed by arylformamidase: CP968_16635.
Step 3: L-Kynurenine <=> 3-Hydroxy-L-kynurenine. Reaction R01960. No gene is listed for this step.
